One subsystem of Model Exported from COBRA Toolbox (emilpaulitz/PCM), a genome-scale metabolic model of an organism or community that the file does not name: 4 reactions and 1 gene.

1. L-arginine amidinohydrolase, EC 3.5.3.1
   H2O, water + L-Arginine + 0.00931979 prot_Q9ZPF5 => L-Ornithine + Urea  (chloroplast)
   Genes: At4g08870
   Note: Imported from aragem model, gpr from Uniprot

2. L-arginine amidinohydrolase (reversible), EC 3.5.3.1
   L-Ornithine + Urea + 0.00931979 prot_Q9ZPF5 => H2O, water + L-Arginine  (chloroplast)
   Genes: At4g08870
   Note: Imported from aragem model, gpr from Uniprot

3. L-ornithine:2-oxo-acid aminotransferase, EC 2.6.1.13
   alpha-Ketoglutarate, 2-Oxoglutarate + L-Ornithine + H+, proton + 0.447201 prot_standard => Glutamate + L-glutamic  (chloroplast)
   Note: Evidence and GPR from Uniprot or BRENDA

4. L-ornithine:2-oxo-acid aminotransferase (reversible), EC 2.6.1.13
   Glutamate + L-glutamic + 0.447201 prot_standard => alpha-Ketoglutarate, 2-Oxoglutarate + L-Ornithine + H+, proton  (chloroplast)
   Note: Evidence and GPR from Uniprot or BRENDA

Subsystem: MetaCyc:L-arginine degradation I (arginase pathway)